# Cardiolipin Biosynthesis CL(18:2(9Z,12Z)/18:4(6Z,9Z,12Z,15Z)/20:4(5Z,8Z,11Z,14Z)/22:6(4Z,7Z,10Z,13Z,16Z,19Z)) (SMP0243871)

Organism: Homo sapiens
Category: Metabolic

## Summary
Cardiolipin (CL) is an important component of the inner mitochondrial membrane where it constitutes about 20% of the total lipid composition. It is essential for the optimal function of numerous enzymes that are involved in mitochondrial energy metabolism (Wikipedia). Cardiolipin biosynthesis occurs mainly in the mitochondria, but there also exists an alternative synthesis route for CDP-diacylglycerol that takes place in the endoplasmic reticulum. This second route may supplement this pathway. All membrane-localized enzymes are coloured dark green in the image. First, dihydroxyacetone phosphate (or glycerone phosphate) from glycolysis is used by the cytosolic enzyme glycerol-3-phosphate dehydrogenase [NAD(+)] to synthesize sn-glycerol 3-phosphate. Second, the mitochondrial outer membrane enzyme glycerol-3-phosphate acyltransferase esterifies an acyl-group to the sn-1 position of sn-glycerol 3-phosphate to form 1-acyl-sn-glycerol 3-phosphate (lysophosphatidic acid or LPA). Third, the enzyme 1-acyl-sn-glycerol-3-phosphate acyltransferase converts LPA into phosphatidic acid (PA or 1,2-diacyl-sn-glycerol 3-phosphate) by esterifying an acyl-group to the sn-2 position of the glycerol backbone. PA is then transferred to the inner mitochondrial membrane to continue cardiolipin synthesis. Fourth, magnesium-dependent phosphatidate cytidylyltransferase catalyzes the conversion of PA into CDP-diacylglycerol. Fifth, CDP-diacylglycerol--glycerol-3-phosphate 3-phosphatidyltransferase synthesizes phosphatidylglycerophosphate (PGP). Sixth, phosphatidylglycerophosphatase and protein-tyrosine phosphatase dephosphorylates PGP to form phosphatidylglycerol (PG). Last, cardiolipin synthase catalyzes the synthesis of cardiolipin by transferring a phosphatidyl group from a second CDP-diacylglycerol to PG. It requires a divalent metal cation cofactor.

## Reactions among these elements
1. Dihydroxyacetone phosphate + NADH => Glycerol 3-phosphate + NAD; enzyme: Glycerol-3-phosphate dehydrogenase [NAD(+)], cytoplasmic (GPD1)
2. Linoleoyl-CoA + Glycerol 3-phosphate => Coenzyme A + LysoPA(18:2(9Z,12Z)/0:0); enzyme: Glycerol-3-phosphate acyltransferase (GPAM), glycerol-3-phosphate acyltransferase
3. LysoPA(18:2(9Z,12Z)/0:0) + Stearidonoyl-CoA => Coenzyme A + PA(18:2(9Z,12Z)/18:4(6Z,9Z,12Z,15Z)); enzyme: 1-Acyl-sn-glycerol-3-phosphate acyltransferase epsilon

## Proteins
Glycerol-3-phosphate dehydrogenase [NAD(+)], cytoplasmic (GPD1, P21695); 1-Acyl-sn-glycerol-3-phosphate acyltransferase epsilon (AGPAT5, Q9NUQ2); Phosphatidate cytidylyltransferase 2 (CDS2, O95674); CDP-diacylglycerol--glycerol-3-phosphate 3-phosphatidyltransferase, mitochondrial (PGS1, Q32NB8); Phosphatidylglycerophosphatase and protein-tyrosine phosphatase 1 (PTPMT1, Q8WUK0); Cardiolipin synthase (CRLS1, Q9UJA2); Glycerol-3-phosphate acyltransferase

## Genes in the diagram
GPAM

## Metabolites
CDP-DG(20:4(5Z,8Z,11Z,14Z)/22:6(4Z,7Z,10Z,13Z,16Z,19Z)); Coenzyme A; Cytidine monophosphate; Cytidine triphosphate; Dihydroxyacetone phosphate; Glycerol 3-phosphate; Hydrogen Ion; Linoleoyl-CoA; LysoPA(18:2(9Z,12Z)/0:0); NAD; NADH; PA(18:2(9Z,12Z)/18:4(6Z,9Z,12Z,15Z)); PG(16:0/16:0); Phosphate; Pyrophosphate; Stearidonoyl-CoA; Water

## References
PMID 16678169, PMID 21173190, PMID 22409430, PMID 16460752, PMID 24549054, PMID 7772607, PMID 14702039, PMID 17974005